Cardiolipin Biosynthesis CL(12:0/12:0/13:0/17:0) (SMP0263352)

Organism: Mus musculus
Category: Metabolite Pathway / Metabolic

Summary
Cardiolipin (CL) is an important component of the inner mitochondrial membrane where it constitutes about 20% of the total lipid composition. It is essential for the optimal function of numerous enzymes that are involved in mitochondrial energy metabolism (Wikipedia). Cardiolipin biosynthesis occurs mainly in the mitochondria, but there also exists an alternative synthesis route for CDP-diacylglycerol that takes place in the endoplasmic reticulum. This second route may supplement this pathway. All membrane-localized enzymes are coloured dark green in the image. First, dihydroxyacetone phosphate (or glycerone phosphate) from glycolysis is used by the cytosolic enzyme glycerol-3-phosphate dehydrogenase [NAD(+)] to synthesize sn-glycerol 3-phosphate. Second, the mitochondrial outer membrane enzyme glycerol-3-phosphate acyltransferase esterifies an acyl-group to the sn-1 position of sn-glycerol 3-phosphate to form 1-acyl-sn-glycerol 3-phosphate (lysophosphatidic acid or LPA). Third, the enzyme 1-acyl-sn-glycerol-3-phosphate acyltransferase converts LPA into phosphatidic acid (PA or 1,2-diacyl-sn-glycerol 3-phosphate) by esterifying an acyl-group to the sn-2 position of the glycerol backbone. PA is then transferred to the inner mitochondrial membrane to continue cardiolipin synthesis. Fourth, magnesium-dependent phosphatidate cytidylyltransferase catalyzes the conversion of PA into CDP-diacylglycerol. Fifth, CDP-diacylglycerol--glycerol-3-phosphate 3-phosphatidyltransferase synthesizes phosphatidylglycerophosphate (PGP). Sixth, phosphatidylglycerophosphatase and protein-tyrosine phosphatase dephosphorylates PGP to form phosphatidylglycerol (PG). Last, cardiolipin synthase catalyzes the synthesis of cardiolipin by transferring a phosphatidyl group from a second CDP-diacylglycerol to PG. It requires a divalent metal cation cofactor.

References
PMID 3027100, PMID 3755721, PMID 3015943, PMID 1721057, PMID 16682971, PMID 16141072